# Lipoic acid metabolism - Orientia tsutsugamushi Ikeda
KEGG pathway ott00785
Organism: Orientia tsutsugamushi Ikeda (Prokaryotes > Bacteria > Alphaproteobacteria > Orientia)
Projected from a reference pathway through KEGG orthologs, so not all of it need apply to this organism.
Class: Metabolism > Metabolism of cofactors and vitamins

[Lipoic acid biosynthesis, plants and bacteria, octanoyl-ACP => dihydrolipoyl-E2/H (module M00881, complete in this genome)]
(1) Octanoyl-[acp] => [Lipoyl-carrier protein E2]-N6-octanoyl-L-lysine. Octanoyl-[acp] + Lipoyl-carrier protein E2 <=> [Lipoyl-carrier protein E2]-N6-octanoyl-L-lysine + Acyl-carrier protein (R12427, EC 2.3.1.181). Catalysed by lipoyl(octanoyl) transferase: lipB (OTT_0672).
(2) [Lipoyl-carrier protein E2]-N6-octanoyl-L-lysine => Enzyme N6-(dihydrolipoyl)lysine. [Lipoyl-carrier protein E2]-N6-octanoyl-L-lysine + [Fe-S] cluster scaffold protein carrying a [4Fe-4S]2+ cluster + 2 S-Adenosyl-L-methionine + 2 Reduced [2Fe-2S] ferredoxin + 8 H+ <=> Enzyme N6-(dihydrolipoyl)lysine + [Fe-S] cluster scaffold protein + 2 Hydrogen sulfide + 4 Fe2+ + 2 L-Methionine + 2 5'-Deoxyadenosine + 2 Oxidized [2Fe-2S] ferredoxin (R12423, EC 2.8.1.8). Catalysed by lipoyl synthase: lipA (OTT_0086).
(3) From the substrate of step 1: Octanoyl-[acp] => [Glycine cleavage system H]-N6-octanoyl-L-lysine. Octanoyl-[acp] + Glycine cleavage system H <=> [Glycine cleavage system H]-N6-octanoyl-L-lysine + Acyl-carrier protein (R12428, EC 2.3.1.181). Catalysed by lipoyl(octanoyl) transferase: lipB.
(4) [Glycine cleavage system H]-N6-octanoyl-L-lysine => Dihydrolipoylprotein. [Glycine cleavage system H]-N6-octanoyl-L-lysine + [Fe-S] cluster scaffold protein carrying a [4Fe-4S]2+ cluster + 2 S-Adenosyl-L-methionine + 2 Reduced [2Fe-2S] ferredoxin + 8 H+ <=> Dihydrolipoylprotein + [Fe-S] cluster scaffold protein + 2 Hydrogen sulfide + 4 Fe2+ + 2 L-Methionine + 2 5'-Deoxyadenosine + 2 Oxidized [2Fe-2S] ferredoxin (R12424, EC 2.8.1.8). Catalysed by lipoyl synthase: lipA.

[Further reactions]
Enzyme N6-(dihydrolipoyl)lysine <=> Enzyme N6-(lipoyl)lysine. Enzyme N6-(dihydrolipoyl)lysine + NAD+ <=> Enzyme N6-(lipoyl)lysine + NADH + H+ (R07618, EC 1.8.1.4). Catalysed by dihydrolipoyl dehydrogenase: pdhD (OTT_1546).
Dihydrolipoylprotein <=> Lipoylprotein. Dihydrolipoylprotein + NAD+ <=> Lipoylprotein + NADH + H+ (R03815, EC 1.8.1.4). Catalysed by dihydrolipoyl dehydrogenase: pdhD.
2-Oxoglutarate + Thiamin diphosphate => 3-Carboxy-1-hydroxypropyl-ThPP. 2-Oxoglutarate + Thiamin diphosphate <=> 3-Carboxy-1-hydroxypropyl-ThPP + CO2 (R00621, EC 1.2.4.2). Catalysed by 2-oxoglutarate dehydrogenase E1 component: sucA (OTT_0628).
3-Carboxy-1-hydroxypropyl-ThPP + Enzyme N6-(lipoyl)lysine <=> [Dihydrolipoyllysine-residue succinyltransferase] S-succinyldihydrolipoyllysine + Thiamin diphosphate (R03316, EC 1.2.4.2). Catalysed by 2-oxoglutarate dehydrogenase E1 component: sucA.
[Dihydrolipoyllysine-residue succinyltransferase] S-glutaryldihydrolipoyllysine => Enzyme N6-(dihydrolipoyl)lysine + Glutaryl-CoA. Glutaryl-CoA + Enzyme N6-(dihydrolipoyl)lysine <=> CoA + [Dihydrolipoyllysine-residue succinyltransferase] S-glutaryldihydrolipoyllysine (R02571, EC 2.3.1.61). Catalysed by 2-oxoglutarate dehydrogenase E2 component (dihydrolipoamide succinyltransferase): sucB (OTT_0629).
[Dihydrolipoyllysine-residue succinyltransferase] S-succinyldihydrolipoyllysine => Succinyl-CoA + Enzyme N6-(dihydrolipoyl)lysine. Succinyl-CoA + Enzyme N6-(dihydrolipoyl)lysine <=> CoA + [Dihydrolipoyllysine-residue succinyltransferase] S-succinyldihydrolipoyllysine (R02570, EC 2.3.1.61). Catalysed by 2-oxoglutarate dehydrogenase E2 component (dihydrolipoamide succinyltransferase): sucB.

[Modules complete in this genome]
Lipoic acid biosynthesis, plants and bacteria, octanoyl-ACP => dihydrolipoyl-E2/H (M00881)
